iSB619_model (bjyurkovich/escher-interactive): Thiamine Metabolism
Organism: an organism or community that the file does not name
3 reactions and 2 genes.

1. Hydroxyethylthiazole kinase (HETZK), EC 2.7.1.50
   4-Methyl-5-(2-hydroxyethyl)-thiazole + ATP → 4-Methyl-5-(2-phosphoethyl)-thiazole + H+ + ADP  (cytosol)
   Genes: None

2. Thiamine-phosphate diphosphorylase (TMPPP), EC 2.5.1.3
   4-Methyl-5-(2-phosphoethyl)-thiazole + H+ + 2-Methyl-4-amino-5-hydroxymethylpyrimidine diphosphate → Diphosphate + Thiamin monophosphate  (cytosol)
   Genes: thiE

3. Phosphomethylpyrimidine kinase (PMPK), EC 2.7.4.7
   4-Amino-2-methyl-5-phosphomethylpyrimidine + ATP → 2-Methyl-4-amino-5-hydroxymethylpyrimidine diphosphate + ADP  (cytosol)
   Genes: None or None

Genes: None, thiE